Thiamine metabolism in Coxiella burnetii Dugway 5J108-111
Subsystem of KBase model GCF_000017105.1, a genome-scale metabolic model of Coxiella burnetii Dugway 5J108-111. It holds 6 reactions and 3 genes.
The model file names no subsystems; reactions are grouped by the subsystem or pathway that their identifiers have in BiGG, VMH, KEGG or MetaCyc, so a group may be only a fragment of its pathway.

- ATP + Toxopyrimidine ⇌ ADP + H+ + 4-Amino-5-phosphomethyl-2-methylpyrimidine in the cytosol. ATP:4-amino-5-hydroxymethyl-2-methylpyrimidine 5-phosphotransferase (EC 2.7.1.49), encoded by CBUD_RS08730.
- ATP + H+ + 4-Amino-5-phosphomethyl-2-methylpyrimidine ⇌ ADP + 4-Amino-2-methyl-5-diphosphomethylpyrimidine in the cytosol. ATP:4-amino-2-methyl-5-phosphomethylpyrimidine phosphotransferase (EC 2.7.4.7), encoded by CBUD_RS08730.
- 4-Methyl-5--2-phosphoethyl-thiazole + 4-Amino-2-methyl-5-diphosphomethylpyrimidine ⇌ PPi + Thiamine phosphate in the cytosol. 2-methyl-4-amino-5-hydroxymethylpyrimidine-diphosphate:4-methyl-5-(2-phosphoethyl)-thiazole 2-methyl-4-aminopyridine-5-methenyltransferase (EC 2.5.1.3), encoded by CBUD_RS08730.
- ATP + H+ + Thiamine phosphate ⇌ ADP + TPP in the cytosol. ATP:thiamin-phosphate phosphotransferase (EC 2.7.4.16), encoded by CBUD_RS02930.
- Glycine → 3 H+ + Iminoglycine in the cytosol. glycine oxidase (EC 1.4.3.19), encoded by CBUD_RS08745.
- Pyruvate + H+ + Glyceraldehyde3-phosphate → CO2 + 1-deoxy-D-xylulose5-phosphate in the cytosol. 1-Deoxy-D-xylulose-5-phosphate pyruvate-lyase (carboxylating) (EC 2.2.1.7), no gene assigned.